AGORA2 Fusobacterium periodonticum 2 1 31: Galactose metabolism
Organism: Fusobacterium periodonticum 2 1 31
5 reactions and 4 genes.

- ATP + D-Galactose => ADP + D-galactopyranose 1-phosphate + H+ in the cytosol. Galactokinase (EC 2.7.1.6), encoded by 469599.3.peg.2025. MetaNetX MNXR32659.
- D-galactopyranose 1-phosphate + H+ + UTP <=> Diphosphate + UDP-D-galactose(2-) in the cytosol. Galactose-1-Phosphate Uridylyltransferase (EC 2.7.7.10, 2.7.7.64), encoded by 469599.3.peg.2024. Rhea 14212; KEGG R00502; MetaNetX MNXR100014.
- UDPglucose <=> UDP-D-galactose(2-) in the cytosol. UDPglucose 4-Epimerase (EC 5.1.3.2), encoded by 469599.3.peg.2023. KEGG R00291; MetaNetX MNXR105057.
- D-galactopyranose 1-phosphate + UDPglucose <=> D-Glucose 1-phosphate + UDP-D-galactose(2-) in the cytosol. UDPglucose-Hexose-1-Phosphate Uridylyltransferase (EC 2.7.7.12), no gene assigned. KEGG R00955; MetaNetX MNXR105090.
- D-Glucose 1-phosphate + H+ + UTP <=> Diphosphate + UDPglucose in the cytosol. UTP-Glucose-1-Phosphate Uridylyltransferase (EC 2.7.7.9), encoded by 469599.3.peg.553. MetaNetX MNXR69105.